One subsystem of ecModel_batch (SysBioChalmers/EnzymeConstrained_humanModels), a genome-scale metabolic model of Homo sapiens: 1286 reactions and 17 genes (part 2 of 6).

reaction | equation | compartment | EC | gene rule | PMID
(reversible) (No1) | 0.0095785 prot_O60488 [extracellular] + pmet_HMR_0209_REV [cytosol] → 5-tetradecenoyl-CoA [cytosol] + AMP [cytosol] + PPi [cytosol] | several | - | ACSL4 | -
(reversible) (No2) | 0.0095785 prot_Q96GR2 [extracellular] + pmet_HMR_0209_REV [cytosol] → 5-tetradecenoyl-CoA [cytosol] + AMP [cytosol] + PPi [cytosol] | several | - | ACSBG1 | -
(reversible) (No3) | 0.0095785 prot_O95573 [extracellular] + pmet_HMR_0209_REV [cytosol] → 5-tetradecenoyl-CoA [cytosol] + AMP [cytosol] + PPi [cytosol] | several | - | ACSL3 | -
(reversible) (No4) | 0.0095785 prot_Q5FVE4 [extracellular] + pmet_HMR_0209_REV [cytosol] → 5-tetradecenoyl-CoA [cytosol] + AMP [cytosol] + PPi [cytosol] | several | - | ACSBG2 | -
(reversible) (No5) | 0.0095785 prot_O14975 [extracellular] + pmet_HMR_0209_REV [cytosol] → 5-tetradecenoyl-CoA [cytosol] + AMP [cytosol] + PPi [cytosol] | several | - | SLC27A2 | -
(reversible) (No6) | 0.0095785 prot_P33121 [extracellular] + pmet_HMR_0209_REV [cytosol] → 5-tetradecenoyl-CoA [cytosol] + AMP [cytosol] + PPi [cytosol] | several | - | ACSL1 | -
(reversible) (No7) | 0.0095785 prot_Q9UKU0 [extracellular] + pmet_HMR_0209_REV [cytosol] → 5-tetradecenoyl-CoA [cytosol] + AMP [cytosol] + PPi [cytosol] | several | - | ACSL6 | -
(reversible) (No8) | 0.0095785 prot_Q9ULC5 [extracellular] + pmet_HMR_0209_REV [cytosol] → 5-tetradecenoyl-CoA [cytosol] + AMP [cytosol] + PPi [cytosol] | several | - | ACSL5 | -
(reversible) (No9) | 0.0095785 prot_A0A087WXM9 [extracellular] + pmet_HMR_0209_REV [cytosol] → 5-tetradecenoyl-CoA [cytosol] + AMP [cytosol] + PPi [cytosol] | several | - | MEIKIN | -
(No2) | 0.00023148 prot_Q96GR2 [extracellular] + pmet_HMR_0209 [cytosol] → ATP [cytosol] + CoA [cytosol] + physeteric acid [cytosol] | several | - | ACSBG1 | -
(No3) | 0.00023148 prot_O95573 [extracellular] + pmet_HMR_0209 [cytosol] → ATP [cytosol] + CoA [cytosol] + physeteric acid [cytosol] | several | - | ACSL3 | -
(No4) | 0.00023148 prot_Q5FVE4 [extracellular] + pmet_HMR_0209 [cytosol] → ATP [cytosol] + CoA [cytosol] + physeteric acid [cytosol] | several | - | ACSBG2 | -
(No5) | 0.00023148 prot_O14975 [extracellular] + pmet_HMR_0209 [cytosol] → ATP [cytosol] + CoA [cytosol] + physeteric acid [cytosol] | several | - | SLC27A2 | -
(No6) | 0.00023148 prot_P33121 [extracellular] + pmet_HMR_0209 [cytosol] → ATP [cytosol] + CoA [cytosol] + physeteric acid [cytosol] | several | - | ACSL1 | -
(No7) | 0.00023148 prot_Q9UKU0 [extracellular] + pmet_HMR_0209 [cytosol] → ATP [cytosol] + CoA [cytosol] + physeteric acid [cytosol] | several | - | ACSL6 | -
(No8) | 0.00023148 prot_Q9ULC5 [extracellular] + pmet_HMR_0209 [cytosol] → ATP [cytosol] + CoA [cytosol] + physeteric acid [cytosol] | several | - | ACSL5 | -
(No9) | 0.00023148 prot_A0A087WXM9 [extracellular] + pmet_HMR_0209 [cytosol] → ATP [cytosol] + CoA [cytosol] + physeteric acid [cytosol] | several | - | MEIKIN | -
(arm) | AMP + pentadecanoyl-CoA + PPi → pmet_HMR_0213 | cytosol | - | ACSL4 or ACSBG1 or ACSL3 or ACSBG2 or SLC27A2 or ACSL1 or ACSL6 or ACSL5 or MEIKIN | -
(No1) | 0.00023148 prot_O60488 [extracellular] + pmet_HMR_0213 [cytosol] → ATP [cytosol] + CoA [cytosol] + pentadecylic acid [cytosol] | several | - | ACSL4 | -
(reversible) (arm) | ATP + CoA + pentadecylic acid → pmet_HMR_0213_REV | cytosol | - | ACSL4 or ACSBG1 or ACSL3 or ACSBG2 or SLC27A2 or ACSL1 or ACSL6 or ACSL5 or MEIKIN | -
(reversible) (No1) | 0.0095785 prot_O60488 [extracellular] + pmet_HMR_0213_REV [cytosol] → AMP [cytosol] + pentadecanoyl-CoA [cytosol] + PPi [cytosol] | several | - | ACSL4 | -
(reversible) (No2) | 0.0095785 prot_Q96GR2 [extracellular] + pmet_HMR_0213_REV [cytosol] → AMP [cytosol] + pentadecanoyl-CoA [cytosol] + PPi [cytosol] | several | - | ACSBG1 | -
(reversible) (No3) | 0.0095785 prot_O95573 [extracellular] + pmet_HMR_0213_REV [cytosol] → AMP [cytosol] + pentadecanoyl-CoA [cytosol] + PPi [cytosol] | several | - | ACSL3 | -
(reversible) (No4) | 0.0095785 prot_Q5FVE4 [extracellular] + pmet_HMR_0213_REV [cytosol] → AMP [cytosol] + pentadecanoyl-CoA [cytosol] + PPi [cytosol] | several | - | ACSBG2 | -
(reversible) (No5) | 0.0095785 prot_O14975 [extracellular] + pmet_HMR_0213_REV [cytosol] → AMP [cytosol] + pentadecanoyl-CoA [cytosol] + PPi [cytosol] | several | - | SLC27A2 | -
(reversible) (No6) | 0.0095785 prot_P33121 [extracellular] + pmet_HMR_0213_REV [cytosol] → AMP [cytosol] + pentadecanoyl-CoA [cytosol] + PPi [cytosol] | several | - | ACSL1 | -
(reversible) (No7) | 0.0095785 prot_Q9UKU0 [extracellular] + pmet_HMR_0213_REV [cytosol] → AMP [cytosol] + pentadecanoyl-CoA [cytosol] + PPi [cytosol] | several | - | ACSL6 | -
(reversible) (No8) | 0.0095785 prot_Q9ULC5 [extracellular] + pmet_HMR_0213_REV [cytosol] → AMP [cytosol] + pentadecanoyl-CoA [cytosol] + PPi [cytosol] | several | - | ACSL5 | -
(reversible) (No9) | 0.0095785 prot_A0A087WXM9 [extracellular] + pmet_HMR_0213_REV [cytosol] → AMP [cytosol] + pentadecanoyl-CoA [cytosol] + PPi [cytosol] | several | - | MEIKIN | -
(No2) | 0.00023148 prot_Q96GR2 [extracellular] + pmet_HMR_0213 [cytosol] → ATP [cytosol] + CoA [cytosol] + pentadecylic acid [cytosol] | several | - | ACSBG1 | -
(No3) | 0.00023148 prot_O95573 [extracellular] + pmet_HMR_0213 [cytosol] → ATP [cytosol] + CoA [cytosol] + pentadecylic acid [cytosol] | several | - | ACSL3 | -
(No4) | 0.00023148 prot_Q5FVE4 [extracellular] + pmet_HMR_0213 [cytosol] → ATP [cytosol] + CoA [cytosol] + pentadecylic acid [cytosol] | several | - | ACSBG2 | -
(No5) | 0.00023148 prot_O14975 [extracellular] + pmet_HMR_0213 [cytosol] → ATP [cytosol] + CoA [cytosol] + pentadecylic acid [cytosol] | several | - | SLC27A2 | -
(No6) | 0.00023148 prot_P33121 [extracellular] + pmet_HMR_0213 [cytosol] → ATP [cytosol] + CoA [cytosol] + pentadecylic acid [cytosol] | several | - | ACSL1 | -
(No7) | 0.00023148 prot_Q9UKU0 [extracellular] + pmet_HMR_0213 [cytosol] → ATP [cytosol] + CoA [cytosol] + pentadecylic acid [cytosol] | several | - | ACSL6 | -
(No8) | 0.00023148 prot_Q9ULC5 [extracellular] + pmet_HMR_0213 [cytosol] → ATP [cytosol] + CoA [cytosol] + pentadecylic acid [cytosol] | several | - | ACSL5 | -
(No9) | 0.00023148 prot_A0A087WXM9 [extracellular] + pmet_HMR_0213 [cytosol] → ATP [cytosol] + CoA [cytosol] + pentadecylic acid [cytosol] | several | - | MEIKIN | -
(arm) | AMP + palmitoyl-CoA + PPi → pmet_HMR_0217 | cytosol | - | ACSL4 or ACSBG1 or ACSL3 or ACSBG2 or SLC27A2 or ACSL1 or ACSL6 or ACSL5 or MEIKIN | -
(No1) | 0.00023148 prot_O60488 [extracellular] + pmet_HMR_0217 [cytosol] → ATP [cytosol] + CoA [cytosol] + palmitate [cytosol] | several | - | ACSL4 | -
(reversible) (arm) | ATP + CoA + palmitate → pmet_HMR_0217_REV | cytosol | - | ACSL4 or ACSBG1 or ACSL3 or ACSBG2 or SLC27A2 or ACSL1 or ACSL6 or ACSL5 or MEIKIN | -
(reversible) (No1) | 0.0095785 prot_O60488 [extracellular] + pmet_HMR_0217_REV [cytosol] → AMP [cytosol] + palmitoyl-CoA [cytosol] + PPi [cytosol] | several | - | ACSL4 | -
(reversible) (No2) | 0.0095785 prot_Q96GR2 [extracellular] + pmet_HMR_0217_REV [cytosol] → AMP [cytosol] + palmitoyl-CoA [cytosol] + PPi [cytosol] | several | - | ACSBG1 | -
(reversible) (No3) | 0.0095785 prot_O95573 [extracellular] + pmet_HMR_0217_REV [cytosol] → AMP [cytosol] + palmitoyl-CoA [cytosol] + PPi [cytosol] | several | - | ACSL3 | -
(reversible) (No4) | 0.0095785 prot_Q5FVE4 [extracellular] + pmet_HMR_0217_REV [cytosol] → AMP [cytosol] + palmitoyl-CoA [cytosol] + PPi [cytosol] | several | - | ACSBG2 | -
(reversible) (No5) | 0.0095785 prot_O14975 [extracellular] + pmet_HMR_0217_REV [cytosol] → AMP [cytosol] + palmitoyl-CoA [cytosol] + PPi [cytosol] | several | - | SLC27A2 | -
(reversible) (No6) | 0.0095785 prot_P33121 [extracellular] + pmet_HMR_0217_REV [cytosol] → AMP [cytosol] + palmitoyl-CoA [cytosol] + PPi [cytosol] | several | - | ACSL1 | -
(reversible) (No7) | 0.0095785 prot_Q9UKU0 [extracellular] + pmet_HMR_0217_REV [cytosol] → AMP [cytosol] + palmitoyl-CoA [cytosol] + PPi [cytosol] | several | - | ACSL6 | -
(reversible) (No8) | 0.0095785 prot_Q9ULC5 [extracellular] + pmet_HMR_0217_REV [cytosol] → AMP [cytosol] + palmitoyl-CoA [cytosol] + PPi [cytosol] | several | - | ACSL5 | -
(reversible) (No9) | 0.0095785 prot_A0A087WXM9 [extracellular] + pmet_HMR_0217_REV [cytosol] → AMP [cytosol] + palmitoyl-CoA [cytosol] + PPi [cytosol] | several | - | MEIKIN | -
(No2) | 0.00023148 prot_Q96GR2 [extracellular] + pmet_HMR_0217 [cytosol] → ATP [cytosol] + CoA [cytosol] + palmitate [cytosol] | several | - | ACSBG1 | -
(No3) | 0.00023148 prot_O95573 [extracellular] + pmet_HMR_0217 [cytosol] → ATP [cytosol] + CoA [cytosol] + palmitate [cytosol] | several | - | ACSL3 | -
(No4) | 0.00023148 prot_Q5FVE4 [extracellular] + pmet_HMR_0217 [cytosol] → ATP [cytosol] + CoA [cytosol] + palmitate [cytosol] | several | - | ACSBG2 | -
(No5) | 0.00023148 prot_O14975 [extracellular] + pmet_HMR_0217 [cytosol] → ATP [cytosol] + CoA [cytosol] + palmitate [cytosol] | several | - | SLC27A2 | -
(No6) | 0.00023148 prot_P33121 [extracellular] + pmet_HMR_0217 [cytosol] → ATP [cytosol] + CoA [cytosol] + palmitate [cytosol] | several | - | ACSL1 | -
(No7) | 0.00023148 prot_Q9UKU0 [extracellular] + pmet_HMR_0217 [cytosol] → ATP [cytosol] + CoA [cytosol] + palmitate [cytosol] | several | - | ACSL6 | -
(No8) | 0.00023148 prot_Q9ULC5 [extracellular] + pmet_HMR_0217 [cytosol] → ATP [cytosol] + CoA [cytosol] + palmitate [cytosol] | several | - | ACSL5 | -
(No9) | 0.00023148 prot_A0A087WXM9 [extracellular] + pmet_HMR_0217 [cytosol] → ATP [cytosol] + CoA [cytosol] + palmitate [cytosol] | several | - | MEIKIN | -
(arm) | AMP + palmitoleoyl-CoA + PPi → pmet_HMR_0226 | cytosol | - | ACSL4 or ACSBG1 or ACSL3 or ACSBG2 or SLC27A2 or ACSL1 or ACSL6 or ACSL5 or MEIKIN | -
(No1) | 0.00023148 prot_O60488 [extracellular] + pmet_HMR_0226 [cytosol] → ATP [cytosol] + CoA [cytosol] + palmitolate [cytosol] | several | - | ACSL4 | -
(reversible) (arm) | ATP + CoA + palmitolate → pmet_HMR_0226_REV | cytosol | - | ACSL4 or ACSBG1 or ACSL3 or ACSBG2 or SLC27A2 or ACSL1 or ACSL6 or ACSL5 or MEIKIN | -
(reversible) (No1) | 0.0095785 prot_O60488 [extracellular] + pmet_HMR_0226_REV [cytosol] → AMP [cytosol] + palmitoleoyl-CoA [cytosol] + PPi [cytosol] | several | - | ACSL4 | -
(reversible) (No2) | 0.0095785 prot_Q96GR2 [extracellular] + pmet_HMR_0226_REV [cytosol] → AMP [cytosol] + palmitoleoyl-CoA [cytosol] + PPi [cytosol] | several | - | ACSBG1 | -
(reversible) (No3) | 0.0095785 prot_O95573 [extracellular] + pmet_HMR_0226_REV [cytosol] → AMP [cytosol] + palmitoleoyl-CoA [cytosol] + PPi [cytosol] | several | - | ACSL3 | -
(reversible) (No4) | 0.0095785 prot_Q5FVE4 [extracellular] + pmet_HMR_0226_REV [cytosol] → AMP [cytosol] + palmitoleoyl-CoA [cytosol] + PPi [cytosol] | several | - | ACSBG2 | -
(reversible) (No5) | 0.0095785 prot_O14975 [extracellular] + pmet_HMR_0226_REV [cytosol] → AMP [cytosol] + palmitoleoyl-CoA [cytosol] + PPi [cytosol] | several | - | SLC27A2 | -
(reversible) (No6) | 0.0095785 prot_P33121 [extracellular] + pmet_HMR_0226_REV [cytosol] → AMP [cytosol] + palmitoleoyl-CoA [cytosol] + PPi [cytosol] | several | - | ACSL1 | -
(reversible) (No7) | 0.0095785 prot_Q9UKU0 [extracellular] + pmet_HMR_0226_REV [cytosol] → AMP [cytosol] + palmitoleoyl-CoA [cytosol] + PPi [cytosol] | several | - | ACSL6 | -
(reversible) (No8) | 0.0095785 prot_Q9ULC5 [extracellular] + pmet_HMR_0226_REV [cytosol] → AMP [cytosol] + palmitoleoyl-CoA [cytosol] + PPi [cytosol] | several | - | ACSL5 | -
(reversible) (No9) | 0.0095785 prot_A0A087WXM9 [extracellular] + pmet_HMR_0226_REV [cytosol] → AMP [cytosol] + palmitoleoyl-CoA [cytosol] + PPi [cytosol] | several | - | MEIKIN | -
(No2) | 0.00023148 prot_Q96GR2 [extracellular] + pmet_HMR_0226 [cytosol] → ATP [cytosol] + CoA [cytosol] + palmitolate [cytosol] | several | - | ACSBG1 | -
(No3) | 0.00023148 prot_O95573 [extracellular] + pmet_HMR_0226 [cytosol] → ATP [cytosol] + CoA [cytosol] + palmitolate [cytosol] | several | - | ACSL3 | -
(No4) | 0.00023148 prot_Q5FVE4 [extracellular] + pmet_HMR_0226 [cytosol] → ATP [cytosol] + CoA [cytosol] + palmitolate [cytosol] | several | - | ACSBG2 | -
(No5) | 0.00023148 prot_O14975 [extracellular] + pmet_HMR_0226 [cytosol] → ATP [cytosol] + CoA [cytosol] + palmitolate [cytosol] | several | - | SLC27A2 | -
(No6) | 0.00023148 prot_P33121 [extracellular] + pmet_HMR_0226 [cytosol] → ATP [cytosol] + CoA [cytosol] + palmitolate [cytosol] | several | - | ACSL1 | -
(No7) | 0.00023148 prot_Q9UKU0 [extracellular] + pmet_HMR_0226 [cytosol] → ATP [cytosol] + CoA [cytosol] + palmitolate [cytosol] | several | - | ACSL6 | -
(No8) | 0.00023148 prot_Q9ULC5 [extracellular] + pmet_HMR_0226 [cytosol] → ATP [cytosol] + CoA [cytosol] + palmitolate [cytosol] | several | - | ACSL5 | -
(No9) | 0.00023148 prot_A0A087WXM9 [extracellular] + pmet_HMR_0226 [cytosol] → ATP [cytosol] + CoA [cytosol] + palmitolate [cytosol] | several | - | MEIKIN | -
(arm) | 7-hexadecenoyl-CoA + AMP + PPi → pmet_HMR_0233 | cytosol | - | ACSL4 or ACSBG1 or ACSL3 or ACSBG2 or SLC27A2 or ACSL1 or ACSL6 or ACSL5 or MEIKIN | -
(No1) | 0.00023148 prot_O60488 [extracellular] + pmet_HMR_0233 [cytosol] → 7-palmitoleic acid [cytosol] + ATP [cytosol] + CoA [cytosol] | several | - | ACSL4 | -
(reversible) (arm) | 7-palmitoleic acid + ATP + CoA → pmet_HMR_0233_REV | cytosol | - | ACSL4 or ACSBG1 or ACSL3 or ACSBG2 or SLC27A2 or ACSL1 or ACSL6 or ACSL5 or MEIKIN | -
(reversible) (No1) | 0.0095785 prot_O60488 [extracellular] + pmet_HMR_0233_REV [cytosol] → 7-hexadecenoyl-CoA [cytosol] + AMP [cytosol] + PPi [cytosol] | several | - | ACSL4 | -
(reversible) (No2) | 0.0095785 prot_Q96GR2 [extracellular] + pmet_HMR_0233_REV [cytosol] → 7-hexadecenoyl-CoA [cytosol] + AMP [cytosol] + PPi [cytosol] | several | - | ACSBG1 | -
(reversible) (No3) | 0.0095785 prot_O95573 [extracellular] + pmet_HMR_0233_REV [cytosol] → 7-hexadecenoyl-CoA [cytosol] + AMP [cytosol] + PPi [cytosol] | several | - | ACSL3 | -
(reversible) (No4) | 0.0095785 prot_Q5FVE4 [extracellular] + pmet_HMR_0233_REV [cytosol] → 7-hexadecenoyl-CoA [cytosol] + AMP [cytosol] + PPi [cytosol] | several | - | ACSBG2 | -
(reversible) (No5) | 0.0095785 prot_O14975 [extracellular] + pmet_HMR_0233_REV [cytosol] → 7-hexadecenoyl-CoA [cytosol] + AMP [cytosol] + PPi [cytosol] | several | - | SLC27A2 | -
(reversible) (No6) | 0.0095785 prot_P33121 [extracellular] + pmet_HMR_0233_REV [cytosol] → 7-hexadecenoyl-CoA [cytosol] + AMP [cytosol] + PPi [cytosol] | several | - | ACSL1 | -
(reversible) (No7) | 0.0095785 prot_Q9UKU0 [extracellular] + pmet_HMR_0233_REV [cytosol] → 7-hexadecenoyl-CoA [cytosol] + AMP [cytosol] + PPi [cytosol] | several | - | ACSL6 | -
(reversible) (No8) | 0.0095785 prot_Q9ULC5 [extracellular] + pmet_HMR_0233_REV [cytosol] → 7-hexadecenoyl-CoA [cytosol] + AMP [cytosol] + PPi [cytosol] | several | - | ACSL5 | -
(reversible) (No9) | 0.0095785 prot_A0A087WXM9 [extracellular] + pmet_HMR_0233_REV [cytosol] → 7-hexadecenoyl-CoA [cytosol] + AMP [cytosol] + PPi [cytosol] | several | - | MEIKIN | -
(No2) | 0.00023148 prot_Q96GR2 [extracellular] + pmet_HMR_0233 [cytosol] → 7-palmitoleic acid [cytosol] + ATP [cytosol] + CoA [cytosol] | several | - | ACSBG1 | -
(No3) | 0.00023148 prot_O95573 [extracellular] + pmet_HMR_0233 [cytosol] → 7-palmitoleic acid [cytosol] + ATP [cytosol] + CoA [cytosol] | several | - | ACSL3 | -
(No4) | 0.00023148 prot_Q5FVE4 [extracellular] + pmet_HMR_0233 [cytosol] → 7-palmitoleic acid [cytosol] + ATP [cytosol] + CoA [cytosol] | several | - | ACSBG2 | -
(No5) | 0.00023148 prot_O14975 [extracellular] + pmet_HMR_0233 [cytosol] → 7-palmitoleic acid [cytosol] + ATP [cytosol] + CoA [cytosol] | several | - | SLC27A2 | -
(No6) | 0.00023148 prot_P33121 [extracellular] + pmet_HMR_0233 [cytosol] → 7-palmitoleic acid [cytosol] + ATP [cytosol] + CoA [cytosol] | several | - | ACSL1 | -
(No7) | 0.00023148 prot_Q9UKU0 [extracellular] + pmet_HMR_0233 [cytosol] → 7-palmitoleic acid [cytosol] + ATP [cytosol] + CoA [cytosol] | several | - | ACSL6 | -
(No8) | 0.00023148 prot_Q9ULC5 [extracellular] + pmet_HMR_0233 [cytosol] → 7-palmitoleic acid [cytosol] + ATP [cytosol] + CoA [cytosol] | several | - | ACSL5 | -
(No9) | 0.00023148 prot_A0A087WXM9 [extracellular] + pmet_HMR_0233 [cytosol] → 7-palmitoleic acid [cytosol] + ATP [cytosol] + CoA [cytosol] | several | - | MEIKIN | -
(arm) | AMP + heptadecanoyl-CoA + PPi → pmet_HMR_0237 | cytosol | - | ACSL4 or ACSBG1 or ACSL3 or ACSBG2 or SLC27A2 or ACSL1 or ACSL6 or ACSL5 or MEIKIN | -
(No1) | 0.00023148 prot_O60488 [extracellular] + pmet_HMR_0237 [cytosol] → ATP [cytosol] + CoA [cytosol] + margaric acid [cytosol] | several | - | ACSL4 | -
(reversible) (arm) | ATP + CoA + margaric acid → pmet_HMR_0237_REV | cytosol | - | ACSL4 or ACSBG1 or ACSL3 or ACSBG2 or SLC27A2 or ACSL1 or ACSL6 or ACSL5 or MEIKIN | -
(reversible) (No1) | 0.0095785 prot_O60488 [extracellular] + pmet_HMR_0237_REV [cytosol] → AMP [cytosol] + heptadecanoyl-CoA [cytosol] + PPi [cytosol] | several | - | ACSL4 | -
(reversible) (No2) | 0.0095785 prot_Q96GR2 [extracellular] + pmet_HMR_0237_REV [cytosol] → AMP [cytosol] + heptadecanoyl-CoA [cytosol] + PPi [cytosol] | several | - | ACSBG1 | -
(reversible) (No3) | 0.0095785 prot_O95573 [extracellular] + pmet_HMR_0237_REV [cytosol] → AMP [cytosol] + heptadecanoyl-CoA [cytosol] + PPi [cytosol] | several | - | ACSL3 | -
(reversible) (No4) | 0.0095785 prot_Q5FVE4 [extracellular] + pmet_HMR_0237_REV [cytosol] → AMP [cytosol] + heptadecanoyl-CoA [cytosol] + PPi [cytosol] | several | - | ACSBG2 | -
(reversible) (No5) | 0.0095785 prot_O14975 [extracellular] + pmet_HMR_0237_REV [cytosol] → AMP [cytosol] + heptadecanoyl-CoA [cytosol] + PPi [cytosol] | several | - | SLC27A2 | -
(reversible) (No6) | 0.0095785 prot_P33121 [extracellular] + pmet_HMR_0237_REV [cytosol] → AMP [cytosol] + heptadecanoyl-CoA [cytosol] + PPi [cytosol] | several | - | ACSL1 | -
(reversible) (No7) | 0.0095785 prot_Q9UKU0 [extracellular] + pmet_HMR_0237_REV [cytosol] → AMP [cytosol] + heptadecanoyl-CoA [cytosol] + PPi [cytosol] | several | - | ACSL6 | -
(reversible) (No8) | 0.0095785 prot_Q9ULC5 [extracellular] + pmet_HMR_0237_REV [cytosol] → AMP [cytosol] + heptadecanoyl-CoA [cytosol] + PPi [cytosol] | several | - | ACSL5 | -
(reversible) (No9) | 0.0095785 prot_A0A087WXM9 [extracellular] + pmet_HMR_0237_REV [cytosol] → AMP [cytosol] + heptadecanoyl-CoA [cytosol] + PPi [cytosol] | several | - | MEIKIN | -
(No2) | 0.00023148 prot_Q96GR2 [extracellular] + pmet_HMR_0237 [cytosol] → ATP [cytosol] + CoA [cytosol] + margaric acid [cytosol] | several | - | ACSBG1 | -
(No3) | 0.00023148 prot_O95573 [extracellular] + pmet_HMR_0237 [cytosol] → ATP [cytosol] + CoA [cytosol] + margaric acid [cytosol] | several | - | ACSL3 | -
(No4) | 0.00023148 prot_Q5FVE4 [extracellular] + pmet_HMR_0237 [cytosol] → ATP [cytosol] + CoA [cytosol] + margaric acid [cytosol] | several | - | ACSBG2 | -
(No5) | 0.00023148 prot_O14975 [extracellular] + pmet_HMR_0237 [cytosol] → ATP [cytosol] + CoA [cytosol] + margaric acid [cytosol] | several | - | SLC27A2 | -
(No6) | 0.00023148 prot_P33121 [extracellular] + pmet_HMR_0237 [cytosol] → ATP [cytosol] + CoA [cytosol] + margaric acid [cytosol] | several | - | ACSL1 | -
(No7) | 0.00023148 prot_Q9UKU0 [extracellular] + pmet_HMR_0237 [cytosol] → ATP [cytosol] + CoA [cytosol] + margaric acid [cytosol] | several | - | ACSL6 | -
(No8) | 0.00023148 prot_Q9ULC5 [extracellular] + pmet_HMR_0237 [cytosol] → ATP [cytosol] + CoA [cytosol] + margaric acid [cytosol] | several | - | ACSL5 | -
(No9) | 0.00023148 prot_A0A087WXM9 [extracellular] + pmet_HMR_0237 [cytosol] → ATP [cytosol] + CoA [cytosol] + margaric acid [cytosol] | several | - | MEIKIN | -
(arm) | (10Z)-heptadecenoic acid + ATP + CoA → pmet_HMR_0241 | cytosol | - | ACSL4 or ACSBG1 or ACSL3 or ACSBG2 or SLC27A2 or ACSL1 or ACSL6 or ACSL5 or MEIKIN | -
(No1) | 0.0095785 prot_O60488 [extracellular] + pmet_HMR_0241 [cytosol] → (10Z)-heptadecenoyl-CoA [cytosol] + AMP [cytosol] + PPi [cytosol] | several | - | ACSL4 | -
(reversible) (arm) | (10Z)-heptadecenoyl-CoA + AMP + PPi → pmet_HMR_0241_REV | cytosol | - | ACSL4 or ACSBG1 or ACSL3 or ACSBG2 or SLC27A2 or ACSL1 or ACSL6 or ACSL5 or MEIKIN | -
(reversible) (No1) | 0.00023148 prot_O60488 [extracellular] + pmet_HMR_0241_REV [cytosol] → (10Z)-heptadecenoic acid [cytosol] + ATP [cytosol] + CoA [cytosol] | several | - | ACSL4 | -
(reversible) (No2) | 0.00023148 prot_Q96GR2 [extracellular] + pmet_HMR_0241_REV [cytosol] → (10Z)-heptadecenoic acid [cytosol] + ATP [cytosol] + CoA [cytosol] | several | - | ACSBG1 | -
(reversible) (No3) | 0.00023148 prot_O95573 [extracellular] + pmet_HMR_0241_REV [cytosol] → (10Z)-heptadecenoic acid [cytosol] + ATP [cytosol] + CoA [cytosol] | several | - | ACSL3 | -
(reversible) (No4) | 0.00023148 prot_Q5FVE4 [extracellular] + pmet_HMR_0241_REV [cytosol] → (10Z)-heptadecenoic acid [cytosol] + ATP [cytosol] + CoA [cytosol] | several | - | ACSBG2 | -
(reversible) (No5) | 0.00023148 prot_O14975 [extracellular] + pmet_HMR_0241_REV [cytosol] → (10Z)-heptadecenoic acid [cytosol] + ATP [cytosol] + CoA [cytosol] | several | - | SLC27A2 | -
(reversible) (No6) | 0.00023148 prot_P33121 [extracellular] + pmet_HMR_0241_REV [cytosol] → (10Z)-heptadecenoic acid [cytosol] + ATP [cytosol] + CoA [cytosol] | several | - | ACSL1 | -
(reversible) (No7) | 0.00023148 prot_Q9UKU0 [extracellular] + pmet_HMR_0241_REV [cytosol] → (10Z)-heptadecenoic acid [cytosol] + ATP [cytosol] + CoA [cytosol] | several | - | ACSL6 | -
(reversible) (No8) | 0.00023148 prot_Q9ULC5 [extracellular] + pmet_HMR_0241_REV [cytosol] → (10Z)-heptadecenoic acid [cytosol] + ATP [cytosol] + CoA [cytosol] | several | - | ACSL5 | -
(reversible) (No9) | 0.00023148 prot_A0A087WXM9 [extracellular] + pmet_HMR_0241_REV [cytosol] → (10Z)-heptadecenoic acid [cytosol] + ATP [cytosol] + CoA [cytosol] | several | - | MEIKIN | -
(No2) | 0.0095785 prot_Q96GR2 [extracellular] + pmet_HMR_0241 [cytosol] → (10Z)-heptadecenoyl-CoA [cytosol] + AMP [cytosol] + PPi [cytosol] | several | - | ACSBG1 | -
(No3) | 0.0095785 prot_O95573 [extracellular] + pmet_HMR_0241 [cytosol] → (10Z)-heptadecenoyl-CoA [cytosol] + AMP [cytosol] + PPi [cytosol] | several | - | ACSL3 | -
(No4) | 0.0095785 prot_Q5FVE4 [extracellular] + pmet_HMR_0241 [cytosol] → (10Z)-heptadecenoyl-CoA [cytosol] + AMP [cytosol] + PPi [cytosol] | several | - | ACSBG2 | -
(No5) | 0.0095785 prot_O14975 [extracellular] + pmet_HMR_0241 [cytosol] → (10Z)-heptadecenoyl-CoA [cytosol] + AMP [cytosol] + PPi [cytosol] | several | - | SLC27A2 | -
(No6) | 0.0095785 prot_P33121 [extracellular] + pmet_HMR_0241 [cytosol] → (10Z)-heptadecenoyl-CoA [cytosol] + AMP [cytosol] + PPi [cytosol] | several | - | ACSL1 | -
(No7) | 0.0095785 prot_Q9UKU0 [extracellular] + pmet_HMR_0241 [cytosol] → (10Z)-heptadecenoyl-CoA [cytosol] + AMP [cytosol] + PPi [cytosol] | several | - | ACSL6 | -
(No8) | 0.0095785 prot_Q9ULC5 [extracellular] + pmet_HMR_0241 [cytosol] → (10Z)-heptadecenoyl-CoA [cytosol] + AMP [cytosol] + PPi [cytosol] | several | - | ACSL5 | -
(No9) | 0.0095785 prot_A0A087WXM9 [extracellular] + pmet_HMR_0241 [cytosol] → (10Z)-heptadecenoyl-CoA [cytosol] + AMP [cytosol] + PPi [cytosol] | several | - | MEIKIN | -
(arm) | 9-heptadecenoyl-CoA + AMP + PPi → pmet_HMR_0245 | cytosol | - | ACSL4 or ACSBG1 or ACSL3 or ACSBG2 or SLC27A2 or ACSL1 or ACSL6 or ACSL5 or MEIKIN | -
(No1) | 0.00023148 prot_O60488 [extracellular] + pmet_HMR_0245 [cytosol] → 9-heptadecylenic acid [cytosol] + ATP [cytosol] + CoA [cytosol] | several | - | ACSL4 | -
(reversible) (arm) | 9-heptadecylenic acid + ATP + CoA → pmet_HMR_0245_REV | cytosol | - | ACSL4 or ACSBG1 or ACSL3 or ACSBG2 or SLC27A2 or ACSL1 or ACSL6 or ACSL5 or MEIKIN | -
(reversible) (No1) | 0.0095785 prot_O60488 [extracellular] + pmet_HMR_0245_REV [cytosol] → 9-heptadecenoyl-CoA [cytosol] + AMP [cytosol] + PPi [cytosol] | several | - | ACSL4 | -
(reversible) (No2) | 0.0095785 prot_Q96GR2 [extracellular] + pmet_HMR_0245_REV [cytosol] → 9-heptadecenoyl-CoA [cytosol] + AMP [cytosol] + PPi [cytosol] | several | - | ACSBG1 | -
(reversible) (No3) | 0.0095785 prot_O95573 [extracellular] + pmet_HMR_0245_REV [cytosol] → 9-heptadecenoyl-CoA [cytosol] + AMP [cytosol] + PPi [cytosol] | several | - | ACSL3 | -
(reversible) (No4) | 0.0095785 prot_Q5FVE4 [extracellular] + pmet_HMR_0245_REV [cytosol] → 9-heptadecenoyl-CoA [cytosol] + AMP [cytosol] + PPi [cytosol] | several | - | ACSBG2 | -
(reversible) (No5) | 0.0095785 prot_O14975 [extracellular] + pmet_HMR_0245_REV [cytosol] → 9-heptadecenoyl-CoA [cytosol] + AMP [cytosol] + PPi [cytosol] | several | - | SLC27A2 | -
(reversible) (No6) | 0.0095785 prot_P33121 [extracellular] + pmet_HMR_0245_REV [cytosol] → 9-heptadecenoyl-CoA [cytosol] + AMP [cytosol] + PPi [cytosol] | several | - | ACSL1 | -
(reversible) (No7) | 0.0095785 prot_Q9UKU0 [extracellular] + pmet_HMR_0245_REV [cytosol] → 9-heptadecenoyl-CoA [cytosol] + AMP [cytosol] + PPi [cytosol] | several | - | ACSL6 | -
(reversible) (No8) | 0.0095785 prot_Q9ULC5 [extracellular] + pmet_HMR_0245_REV [cytosol] → 9-heptadecenoyl-CoA [cytosol] + AMP [cytosol] + PPi [cytosol] | several | - | ACSL5 | -
(reversible) (No9) | 0.0095785 prot_A0A087WXM9 [extracellular] + pmet_HMR_0245_REV [cytosol] → 9-heptadecenoyl-CoA [cytosol] + AMP [cytosol] + PPi [cytosol] | several | - | MEIKIN | -
(No2) | 0.00023148 prot_Q96GR2 [extracellular] + pmet_HMR_0245 [cytosol] → 9-heptadecylenic acid [cytosol] + ATP [cytosol] + CoA [cytosol] | several | - | ACSBG1 | -
(No3) | 0.00023148 prot_O95573 [extracellular] + pmet_HMR_0245 [cytosol] → 9-heptadecylenic acid [cytosol] + ATP [cytosol] + CoA [cytosol] | several | - | ACSL3 | -
(No4) | 0.00023148 prot_Q5FVE4 [extracellular] + pmet_HMR_0245 [cytosol] → 9-heptadecylenic acid [cytosol] + ATP [cytosol] + CoA [cytosol] | several | - | ACSBG2 | -
(No5) | 0.00023148 prot_O14975 [extracellular] + pmet_HMR_0245 [cytosol] → 9-heptadecylenic acid [cytosol] + ATP [cytosol] + CoA [cytosol] | several | - | SLC27A2 | -
(No6) | 0.00023148 prot_P33121 [extracellular] + pmet_HMR_0245 [cytosol] → 9-heptadecylenic acid [cytosol] + ATP [cytosol] + CoA [cytosol] | several | - | ACSL1 | -
(No7) | 0.00023148 prot_Q9UKU0 [extracellular] + pmet_HMR_0245 [cytosol] → 9-heptadecylenic acid [cytosol] + ATP [cytosol] + CoA [cytosol] | several | - | ACSL6 | -
(No8) | 0.00023148 prot_Q9ULC5 [extracellular] + pmet_HMR_0245 [cytosol] → 9-heptadecylenic acid [cytosol] + ATP [cytosol] + CoA [cytosol] | several | - | ACSL5 | -
(No9) | 0.00023148 prot_A0A087WXM9 [extracellular] + pmet_HMR_0245 [cytosol] → 9-heptadecylenic acid [cytosol] + ATP [cytosol] + CoA [cytosol] | several | - | MEIKIN | -
(arm) | AMP + PPi + stearoyl-CoA → pmet_HMR_0249 | cytosol | - | ACSL4 or ACSBG1 or ACOT2 or ACSL3 or ACSBG2 or SLC27A2 or ACSL1 or ACSL6 or ACOT4 or ACSL5 or MEIKIN | -
(No1) | 0.00023148 prot_O60488 [extracellular] + pmet_HMR_0249 [cytosol] → ATP [cytosol] + CoA [cytosol] + stearate [cytosol] | several | - | ACSL4 | -
(reversible) (arm) | ATP + CoA + stearate → pmet_HMR_0249_REV | cytosol | - | ACSL4 or ACSBG1 or ACOT2 or ACSL3 or ACSBG2 or SLC27A2 or ACSL1 or ACSL6 or ACOT4 or ACSL5 or MEIKIN | -
(reversible) (No1) | 0.0095785 prot_O60488 [extracellular] + pmet_HMR_0249_REV [cytosol] → AMP [cytosol] + PPi [cytosol] + stearoyl-CoA [cytosol] | several | - | ACSL4 | -
(reversible) (No2) | 0.0095785 prot_Q96GR2 [extracellular] + pmet_HMR_0249_REV [cytosol] → AMP [cytosol] + PPi [cytosol] + stearoyl-CoA [cytosol] | several | - | ACSBG1 | -
(reversible) (No3) | 8.4175e-07 prot_P49753 [extracellular] + pmet_HMR_0249_REV [cytosol] → AMP [cytosol] + PPi [cytosol] + stearoyl-CoA [cytosol] | several | - | ACOT2 | -
(reversible) (No4) | 0.0095785 prot_O95573 [extracellular] + pmet_HMR_0249_REV [cytosol] → AMP [cytosol] + PPi [cytosol] + stearoyl-CoA [cytosol] | several | - | ACSL3 | -
(reversible) (No5) | 0.0095785 prot_Q5FVE4 [extracellular] + pmet_HMR_0249_REV [cytosol] → AMP [cytosol] + PPi [cytosol] + stearoyl-CoA [cytosol] | several | - | ACSBG2 | -
(reversible) (No6) | 0.0095785 prot_O14975 [extracellular] + pmet_HMR_0249_REV [cytosol] → AMP [cytosol] + PPi [cytosol] + stearoyl-CoA [cytosol] | several | - | SLC27A2 | -
(reversible) (No7) | 0.0095785 prot_P33121 [extracellular] + pmet_HMR_0249_REV [cytosol] → AMP [cytosol] + PPi [cytosol] + stearoyl-CoA [cytosol] | several | - | ACSL1 | -
(reversible) (No8) | 0.0095785 prot_Q9UKU0 [extracellular] + pmet_HMR_0249_REV [cytosol] → AMP [cytosol] + PPi [cytosol] + stearoyl-CoA [cytosol] | several | - | ACSL6 | -
(reversible) (No9) | 8.4175e-07 prot_Q8N9L9 [extracellular] + pmet_HMR_0249_REV [cytosol] → AMP [cytosol] + PPi [cytosol] + stearoyl-CoA [cytosol] | several | - | ACOT4 | -
(reversible) (No10) | 0.0095785 prot_Q9ULC5 [extracellular] + pmet_HMR_0249_REV [cytosol] → AMP [cytosol] + PPi [cytosol] + stearoyl-CoA [cytosol] | several | - | ACSL5 | -
(reversible) (No11) | 0.0095785 prot_A0A087WXM9 [extracellular] + pmet_HMR_0249_REV [cytosol] → AMP [cytosol] + PPi [cytosol] + stearoyl-CoA [cytosol] | several | - | MEIKIN | -
(No2) | 0.00023148 prot_Q96GR2 [extracellular] + pmet_HMR_0249 [cytosol] → ATP [cytosol] + CoA [cytosol] + stearate [cytosol] | several | - | ACSBG1 | -
(No3) | pmet_HMR_0249 [cytosol] + 0.01462 prot_P49753 [extracellular] → ATP [cytosol] + CoA [cytosol] + stearate [cytosol] | several | - | ACOT2 | -
(No4) | 0.00023148 prot_O95573 [extracellular] + pmet_HMR_0249 [cytosol] → ATP [cytosol] + CoA [cytosol] + stearate [cytosol] | several | - | ACSL3 | -
(No5) | 0.00023148 prot_Q5FVE4 [extracellular] + pmet_HMR_0249 [cytosol] → ATP [cytosol] + CoA [cytosol] + stearate [cytosol] | several | - | ACSBG2 | -
(No6) | 0.00023148 prot_O14975 [extracellular] + pmet_HMR_0249 [cytosol] → ATP [cytosol] + CoA [cytosol] + stearate [cytosol] | several | - | SLC27A2 | -
(No7) | 0.00023148 prot_P33121 [extracellular] + pmet_HMR_0249 [cytosol] → ATP [cytosol] + CoA [cytosol] + stearate [cytosol] | several | - | ACSL1 | -
(No8) | 0.00023148 prot_Q9UKU0 [extracellular] + pmet_HMR_0249 [cytosol] → ATP [cytosol] + CoA [cytosol] + stearate [cytosol] | several | - | ACSL6 | -
(No9) | pmet_HMR_0249 [cytosol] + 0.01462 prot_Q8N9L9 [extracellular] → ATP [cytosol] + CoA [cytosol] + stearate [cytosol] | several | - | ACOT4 | -
(No10) | 0.00023148 prot_Q9ULC5 [extracellular] + pmet_HMR_0249 [cytosol] → ATP [cytosol] + CoA [cytosol] + stearate [cytosol] | several | - | ACSL5 | -
(No11) | 0.01462 prot_A0A087WXM9 [extracellular] + pmet_HMR_0249 [cytosol] → ATP [cytosol] + CoA [cytosol] + stearate [cytosol] | several | - | MEIKIN | -
(arm) | (13Z)-octadecenoic acid + ATP + CoA → pmet_HMR_0255 | cytosol | - | ACSL4 or ACSBG1 or ACSL3 or ACSBG2 or SLC27A2 or ACSL1 or ACSL6 or ACSL5 or MEIKIN | -
(No1) | 0.0095785 prot_O60488 [extracellular] + pmet_HMR_0255 [cytosol] → (13Z)-octadecenoyl-CoA [cytosol] + AMP [cytosol] + PPi [cytosol] | several | - | ACSL4 | -
(arm) | (13Z)-octadecenoyl-CoA + AMP + PPi → pmet_HMR_0271 | cytosol | - | ACSL4 or ACSBG1 or ACSL3 or ACSBG2 or SLC27A2 or ACSL1 or ACSL6 or ACSL5 or MEIKIN | -
(No1) | 0.00023148 prot_O60488 [extracellular] + pmet_HMR_0271 [cytosol] → (7Z)-octadecenoic acid [cytosol] + ATP [cytosol] + CoA [cytosol] | several | - | ACSL4 | -
(reversible) (arm) | (7Z)-octadecenoic acid + ATP + CoA → pmet_HMR_0271_REV | cytosol | - | ACSL4 or ACSBG1 or ACSL3 or ACSBG2 or SLC27A2 or ACSL1 or ACSL6 or ACSL5 or MEIKIN | -
(reversible) (No1) | 0.0095785 prot_O60488 [extracellular] + pmet_HMR_0271_REV [cytosol] → (13Z)-octadecenoyl-CoA [cytosol] + AMP [cytosol] + PPi [cytosol] | several | - | ACSL4 | -
(reversible) (arm) | (13Z)-octadecenoyl-CoA + AMP + PPi → pmet_HMR_0255_REV | cytosol | - | ACSL4 or ACSBG1 or ACSL3 or ACSBG2 or SLC27A2 or ACSL1 or ACSL6 or ACSL5 or MEIKIN | -
(reversible) (No1) | 0.00023148 prot_O60488 [extracellular] + pmet_HMR_0255_REV [cytosol] → (13Z)-octadecenoic acid [cytosol] + ATP [cytosol] + CoA [cytosol] | several | - | ACSL4 | -
(reversible) (No2) | 0.00023148 prot_Q96GR2 [extracellular] + pmet_HMR_0255_REV [cytosol] → (13Z)-octadecenoic acid [cytosol] + ATP [cytosol] + CoA [cytosol] | several | - | ACSBG1 | -
(reversible) (No3) | 0.00023148 prot_O95573 [extracellular] + pmet_HMR_0255_REV [cytosol] → (13Z)-octadecenoic acid [cytosol] + ATP [cytosol] + CoA [cytosol] | several | - | ACSL3 | -
(reversible) (No4) | 0.00023148 prot_Q5FVE4 [extracellular] + pmet_HMR_0255_REV [cytosol] → (13Z)-octadecenoic acid [cytosol] + ATP [cytosol] + CoA [cytosol] | several | - | ACSBG2 | -
(reversible) (No5) | 0.00023148 prot_O14975 [extracellular] + pmet_HMR_0255_REV [cytosol] → (13Z)-octadecenoic acid [cytosol] + ATP [cytosol] + CoA [cytosol] | several | - | SLC27A2 | -
(reversible) (No6) | 0.00023148 prot_P33121 [extracellular] + pmet_HMR_0255_REV [cytosol] → (13Z)-octadecenoic acid [cytosol] + ATP [cytosol] + CoA [cytosol] | several | - | ACSL1 | -
(reversible) (No7) | 0.00023148 prot_Q9UKU0 [extracellular] + pmet_HMR_0255_REV [cytosol] → (13Z)-octadecenoic acid [cytosol] + ATP [cytosol] + CoA [cytosol] | several | - | ACSL6 | -
(reversible) (No8) | 0.00023148 prot_Q9ULC5 [extracellular] + pmet_HMR_0255_REV [cytosol] → (13Z)-octadecenoic acid [cytosol] + ATP [cytosol] + CoA [cytosol] | several | - | ACSL5 | -
(reversible) (No9) | 0.00023148 prot_A0A087WXM9 [extracellular] + pmet_HMR_0255_REV [cytosol] → (13Z)-octadecenoic acid [cytosol] + ATP [cytosol] + CoA [cytosol] | several | - | MEIKIN | -
(reversible) (No2) | 0.0095785 prot_Q96GR2 [extracellular] + pmet_HMR_0271_REV [cytosol] → (13Z)-octadecenoyl-CoA [cytosol] + AMP [cytosol] + PPi [cytosol] | several | - | ACSBG1 | -
(reversible) (No3) | 0.0095785 prot_O95573 [extracellular] + pmet_HMR_0271_REV [cytosol] → (13Z)-octadecenoyl-CoA [cytosol] + AMP [cytosol] + PPi [cytosol] | several | - | ACSL3 | -
(reversible) (No4) | 0.0095785 prot_Q5FVE4 [extracellular] + pmet_HMR_0271_REV [cytosol] → (13Z)-octadecenoyl-CoA [cytosol] + AMP [cytosol] + PPi [cytosol] | several | - | ACSBG2 | -
(reversible) (No5) | 0.0095785 prot_O14975 [extracellular] + pmet_HMR_0271_REV [cytosol] → (13Z)-octadecenoyl-CoA [cytosol] + AMP [cytosol] + PPi [cytosol] | several | - | SLC27A2 | -
(reversible) (No6) | 0.0095785 prot_P33121 [extracellular] + pmet_HMR_0271_REV [cytosol] → (13Z)-octadecenoyl-CoA [cytosol] + AMP [cytosol] + PPi [cytosol] | several | - | ACSL1 | -
(reversible) (No7) | 0.0095785 prot_Q9UKU0 [extracellular] + pmet_HMR_0271_REV [cytosol] → (13Z)-octadecenoyl-CoA [cytosol] + AMP [cytosol] + PPi [cytosol] | several | - | ACSL6 | -
(reversible) (No8) | 0.0095785 prot_Q9ULC5 [extracellular] + pmet_HMR_0271_REV [cytosol] → (13Z)-octadecenoyl-CoA [cytosol] + AMP [cytosol] + PPi [cytosol] | several | - | ACSL5 | -
(reversible) (No9) | 0.0095785 prot_A0A087WXM9 [extracellular] + pmet_HMR_0271_REV [cytosol] → (13Z)-octadecenoyl-CoA [cytosol] + AMP [cytosol] + PPi [cytosol] | several | - | MEIKIN | -
(No2) | 0.00023148 prot_Q96GR2 [extracellular] + pmet_HMR_0271 [cytosol] → (7Z)-octadecenoic acid [cytosol] + ATP [cytosol] + CoA [cytosol] | several | - | ACSBG1 | -
(No3) | 0.00023148 prot_O95573 [extracellular] + pmet_HMR_0271 [cytosol] → (7Z)-octadecenoic acid [cytosol] + ATP [cytosol] + CoA [cytosol] | several | - | ACSL3 | -
(No4) | 0.00023148 prot_Q5FVE4 [extracellular] + pmet_HMR_0271 [cytosol] → (7Z)-octadecenoic acid [cytosol] + ATP [cytosol] + CoA [cytosol] | several | - | ACSBG2 | -
(No5) | 0.00023148 prot_O14975 [extracellular] + pmet_HMR_0271 [cytosol] → (7Z)-octadecenoic acid [cytosol] + ATP [cytosol] + CoA [cytosol] | several | - | SLC27A2 | -
(No6) | 0.00023148 prot_P33121 [extracellular] + pmet_HMR_0271 [cytosol] → (7Z)-octadecenoic acid [cytosol] + ATP [cytosol] + CoA [cytosol] | several | - | ACSL1 | -
(No7) | 0.00023148 prot_Q9UKU0 [extracellular] + pmet_HMR_0271 [cytosol] → (7Z)-octadecenoic acid [cytosol] + ATP [cytosol] + CoA [cytosol] | several | - | ACSL6 | -
(No8) | 0.00023148 prot_Q9ULC5 [extracellular] + pmet_HMR_0271 [cytosol] → (7Z)-octadecenoic acid [cytosol] + ATP [cytosol] + CoA [cytosol] | several | - | ACSL5 | -
(No9) | 0.00023148 prot_A0A087WXM9 [extracellular] + pmet_HMR_0271 [cytosol] → (7Z)-octadecenoic acid [cytosol] + ATP [cytosol] + CoA [cytosol] | several | - | MEIKIN | -
(No2) | 0.0095785 prot_Q96GR2 [extracellular] + pmet_HMR_0255 [cytosol] → (13Z)-octadecenoyl-CoA [cytosol] + AMP [cytosol] + PPi [cytosol] | several | - | ACSBG1 | -
(No3) | 0.0095785 prot_O95573 [extracellular] + pmet_HMR_0255 [cytosol] → (13Z)-octadecenoyl-CoA [cytosol] + AMP [cytosol] + PPi [cytosol] | several | - | ACSL3 | -
(No4) | 0.0095785 prot_Q5FVE4 [extracellular] + pmet_HMR_0255 [cytosol] → (13Z)-octadecenoyl-CoA [cytosol] + AMP [cytosol] + PPi [cytosol] | several | - | ACSBG2 | -
(No5) | 0.0095785 prot_O14975 [extracellular] + pmet_HMR_0255 [cytosol] → (13Z)-octadecenoyl-CoA [cytosol] + AMP [cytosol] + PPi [cytosol] | several | - | SLC27A2 | -
(No6) | 0.0095785 prot_P33121 [extracellular] + pmet_HMR_0255 [cytosol] → (13Z)-octadecenoyl-CoA [cytosol] + AMP [cytosol] + PPi [cytosol] | several | - | ACSL1 | -

Subsystem: Fatty acid activation (cytosolic)